Inorganic Ion Transport and Metabolism in Cronobacter sakazakii ATCC 29544
Subsystem of EMBL GEMs Cronobacter sakazakii ATCC 29544, a genome-scale metabolic model of Cronobacter sakazakii ATCC 29544. It holds 70 reactions and 68 genes.
The model file names no subsystems; reactions are grouped by the subsystem or pathway that their identifiers have in BiGG, VMH, KEGG or MetaCyc, so a group may be only a fragment of its pathway.

1. Arsenate reductase (ASR), EC 1.20.4.1
   Arsenate + 2 Reduced glutathione -> Arsenite + Oxidized glutathione + H2O  (cytosol)
   Genes: arsC or (WP_007779002.1 and grxB)

2. Calcium (Ca+2) transport out via proton antiport (periplasm) (CA2t3pp)
   Calcium [cytosol] + H+ [periplasm] -> H+ [cytosol] + Calcium [periplasm]
   Genes: chaA

3. Calcium / sodium antiporter (1:1) (CAt6pp)
   Calcium [cytosol] + Sodium [periplasm] <-> Sodium [cytosol] + Calcium [periplasm]
   Genes: CsakCS931_RS14130

4. Chloride transport out via proton antiport (2:1) (periplasm) (CLt3_2pp)
   H+ [cytosol] + 2 Chloride [periplasm] -> 2 Chloride [cytosol] + H+ [periplasm]
   Genes: clcA

5. Cuprous Oxidase (Cu+1) (CU1Opp), EC 1.16.3
   4 Cu+ + 4 H+ + O2 -> 4 Cu2+ + 2 H2O  (periplasm)
   Genes: WP_029039302.1

6. Copper transport in via permease (no H+) (CU2tpp)
   Cu2+ [periplasm] -> Cu2+ [cytosol]
   Genes: zupT

7. Copper (Cu+2) ABC transporter (periplasm) (CU2abcpp), EC 3.6.3.4
   ATP [cytosol] + Cu2+ [cytosol] + H2O [cytosol] -> ADP [cytosol] + H+ [cytosol] + Phosphate [cytosol] + Cu2+ [periplasm]
   Genes: zntA

8. Cyanide sulfurtransferase (periplasmic) (CYANSTpp), EC 2.8.1.1
   Hydrogen cyanide + Thiosulfate -> H+ + Sulfite + Thiocyanate  (periplasm)
   Genes: CsakCS931_RS16020

9. Enterochelin Esterase (ENTERES), EC 3.1.1
   Enterochelin + 3 H2O -> 3 2,3-dihydroxybenzoylserine + 3 H+  (cytosol)
   Genes: fes

10. FMNH2-dependent monooxygenase (FDMO), EC 1.14.14.5
   Reduced FMN + Isethionic acid + O2 -> FMN + Glycolaldehyde + H+ + H2O + Sulfite  (cytosol)
   Genes: ssuD

11. FMNH2-dependent monooxygenase (methanesulfonate) (FDMO2), EC 1.14.14.5
   Reduced FMN + Methanesulfonate + O2 -> Formaldehyde + FMN + H+ + H2O + Sulfite  (cytosol)
   Genes: ssuD

12. FMNH2-dependent monooxygenase (ethanesulfonate) (FDMO3)
   Ethanesulfonate + Reduced FMN + O2 -> Acetaldehyde + FMN + H+ + H2O + Sulfite  (cytosol)
   Genes: ssuD

13. FMNH2-dependent monooxygenase (butanesulfonate) (FDMO4), EC 1.14.14.5
   Butanesulfonate + Reduced FMN + O2 -> Butanal + FMN + H+ + H2O + Sulfite  (cytosol)
   Genes: ssuD

14. FMNH2-dependent monooxygenase (sulfoacetate) (FDMO6)
   Reduced FMN + O2 + Sulfoacetate -> FMN + Glyoxylate + H+ + H2O + Sulfite  (cytosol)
   Genes: ssuD

15. Iron transport from ferric-dicitrate via ABC system (periplasm) (FE3DCITabcpp)
   ATP [cytosol] + H2O [cytosol] + Fe(III)dicitrate [periplasm] -> ADP [cytosol] + 2 Citrate [cytosol] + Fe3+ [cytosol] + H+ [cytosol] + Phosphate [cytosol]
   Genes: WP_004118243.1 and WP_004118246.1 and WP_004152282.1 and WP_007898890.1

16. Fe-enterobactin transport via ABC system (periplasm) (FEENTERabcpp), EC 3.6.3.34
   ATP [cytosol] + H2O [cytosol] + Fe-enterobactin [periplasm] -> ADP [cytosol] + Fe-enterobactin [cytosol] + H+ [cytosol] + Phosphate [cytosol]
   Genes: fepB and WP_007893825.1 and WP_029039422.1 and fepD

17. Enterochelin Esterase (Fe containing) (ENTERES2)
   Fe-enterobactin + 3 H2O -> 3 2,3-dihydroxybenzoylserine + Fe3+ + 3 H+  (cytosol)
   Genes: fes

18. Enterochelin transport (secretion periplasm) (FEENTERtex)
   Enterochelin [periplasm] + H+ [periplasm] -> H+ [cytosol] + Enterochelin [extracellular space]
   Genes: pstS or tolC

19. Ferroxamine transport via ABC system (periplasm) (FEOXAMabcpp)
   ATP [cytosol] + H2O [cytosol] + Ferroxamine [periplasm] -> ADP [cytosol] + Ferroxamine [cytosol] + H+ [cytosol] + Phosphate [cytosol]
   Genes: fhuD and fhuB and fhuC

20. Ferroxamine reductase (FEOXAMR1)
   FADH2 + 2 Ferroxamine -> FAD + 2 Fe2+ + 2 Ferroxamine minus Fe(3) + 2 H+  (cytosol)
   Genes: WP_007889279.1

21. Iron (Fe+2) transport out via proton antiport (periplasm) (FE2t3pp)
   Fe2+ [cytosol] + H+ [periplasm] -> H+ [cytosol] + Fe2+ [periplasm]
   Genes: WP_007867076.1

22. Iron (II) transport via ABC system (periplasm) (FE2abcpp)
   ATP [cytosol] + H2O [cytosol] + Fe2+ [periplasm] -> ADP [cytosol] + Fe2+ [cytosol] + H+ [cytosol] + Phosphate [cytosol]
   Genes: WP_007895805.1 or feoB

23. Iron (II) transport in via proton symport (periplasm) (FE2t2pp)
   Fe2+ [periplasm] + H+ [periplasm] -> Fe2+ [cytosol] + H+ [cytosol]
   Genes: CsakCS931_RS01560

24. Iron (+2) transport in via permease (no H+) (FE2tpp)
   Fe2+ [periplasm] -> Fe2+ [cytosol]
   Genes: zupT

25. Ferroxidase (FEROpp), EC 1.16.3.1
   4 Fe2+ + 4 H+ + O2 -> 4 Fe3+ + 2 H2O  (periplasm)
   Genes: WP_029039302.1

26. Ferroxamine (minus Fe3) secretion (to periplasm) (FEOXAMUtpp)
   Ferroxamine minus Fe(3) [cytosol] + H+ [periplasm] -> H+ [cytosol] + Ferroxamine minus Fe(3) [periplasm]

27. Ferroxamine (minus Fe3) secretion (to extracellular) (FEOXAMUtex)
   Ferroxamine minus Fe(3) [periplasm] + H+ [periplasm] -> H+ [cytosol] + Ferroxamine minus Fe(3) [extracellular space]

28. Ferroxamine reductase (FEOXAMR2)
   2 Ferroxamine + Reduced FMN -> 2 Fe2+ + 2 Ferroxamine minus Fe(3) + FMN + 2 H+  (cytosol)
   Genes: WP_007889279.1

29. Ferroxamine reductase (FEOXAMR3)
   2 Ferroxamine + Reduced riboflavin -> 2 Fe2+ + 2 Ferroxamine minus Fe(3) + 2 H+ + Riboflavin  (cytosol)
   Genes: WP_007889279.1

30. Mercury (Hg+2) ABC transporter (periplasm) (HG2abcpp)
   ATP [cytosol] + H2O [cytosol] + Hg2+ [cytosol] -> ADP [cytosol] + H+ [cytosol] + Phosphate [cytosol] + Hg2+ [periplasm]
   Genes: zntA

31. Mercury (Hg+2) transport out via proton antiport (periplasm) (HG2t3pp)
   Hg2+ [cytosol] + H+ [periplasm] -> H+ [cytosol] + Hg2+ [periplasm]
   Genes: WP_007867076.1

32. Magnesium (+2) transport in via diffusion (MG2tpp)
   Magnesium [periplasm] -> Magnesium [cytosol]
   Genes: corA

33. Magnesium (Mg+2) ABC transporter (ubtake, periplasm) (MG2uabcpp), EC 3.6.3.2
   ATP [cytosol] + H2O [cytosol] + Magnesium [periplasm] -> ADP [cytosol] + H+ [cytosol] + Magnesium [cytosol] + Phosphate [cytosol]
   Genes: WP_007896771.1

34. Molybdate transport via ABC system (periplasm) (MOBDabcpp), EC 3.6.3.29
   ATP [cytosol] + H2O [cytosol] + Molybdate [periplasm] -> ADP [cytosol] + H+ [cytosol] + Molybdate [cytosol] + Phosphate [cytosol]
   Genes: (modC and modA and WP_007888528.1) or (cysT and cysW and cysA and CsakCS931_RS01430) or (cysT and cysW and cysA and CsakCS931_RS16705)

35. Nitrious oxide transport (diffusion) (N2Otpp)
   Nitrous oxide [periplasm] <-> Nitrous oxide [cytosol]
   Genes: none (spontaneous)

36. Sodium proton antiporter (H:NA is 1.5) (periplasm) (NAt3_1p5pp)
   2 Sodium [cytosol] + 3 H+ [periplasm] -> 3 H+ [cytosol] + 2 Sodium [periplasm]
   Genes: nhaB

37. Sodium proton antiporter (H:NA is 2) (periplasm) (NAt3_2pp)
   Sodium [cytosol] + 2 H+ [periplasm] -> 2 H+ [cytosol] + Sodium [periplasm]
   Genes: WP_007889638.1

38. Sodium transport out via proton antiport (cytoplasm to periplasm) (NAt3pp)
   Sodium [cytosol] + H+ [periplasm] -> H+ [cytosol] + Sodium [periplasm]
   Genes: chaA or WP_007888106.1 or punC or CsakCS931_RS09205

39. Ammonia reversible transport (periplasm) (NH4tpp)
   Ammonium [periplasm] <-> Ammonium [cytosol]
   Genes: amtB (can also be spontaneous)

40. NO transport (diffusion) (NOtpp)
   Nitric oxide [periplasm] <-> Nitric oxide [cytosol]
   Genes: none (spontaneous)

41. O2 transport via diffusion (periplasm) (O2tpp)
   O2 [periplasm] <-> O2 [cytosol]
   Genes: none (spontaneous)

42. Phosphate reversible transport via symport (periplasm) (PIt2rpp)
   H+ [periplasm] + Phosphate [periplasm] <-> H+ [cytosol] + Phosphate [cytosol]
   Genes: pitA

43. Phosphate transport via ABC system (uptake, periplasm) (PIuabcpp), EC 3.6.3.27
   ATP [cytosol] + H2O [cytosol] + Phosphate [periplasm] -> ADP [cytosol] + H+ [cytosol] + 2 Phosphate [cytosol]
   Genes: pstB and pstC and pstS and pstA

44. Salmochelin S4 Fe III transport via ABC system periplasm (SALCHS4FEabcpp)
   ATP [cytosol] + H2O [cytosol] + Salmochelin-S4-Fe-III [periplasm] -> ADP [cytosol] + H+ [cytosol] + Phosphate [cytosol] + Salmochelin-S4-Fe-III [cytosol]
   Genes: fepB and WP_007893825.1 and WP_029039422.1 and fepD

45. Salmochelin S4 Fe III reduction Fe III unloading (SALCHS4FER3)
   Reduced riboflavin + 2 Salmochelin-S4-Fe-III -> 2 Fe2+ + 2 H+ + Riboflavin + 2 Salmochelin-S4  (cytosol)

46. Salmochelin S4 transport secretion periplasm (SALCHS4tex)
   H+ [periplasm] + Salmochelin-S4 [periplasm] -> H+ [cytosol] + Salmochelin-S4 [extracellular space]

47. Sulfate transport in via proton symport (periplasm to cytoplasm) (SO4t2pp)
   H+ [periplasm] + Sulfate [periplasm] -> H+ [cytosol] + Sulfate [cytosol]
   Genes: dauA

48. Sulfate transport via ABC system (periplasm) (SULabcpp), EC 3.6.3.25
   ATP [cytosol] + H2O [cytosol] + Sulfate [periplasm] -> ADP [cytosol] + H+ [cytosol] + Phosphate [cytosol] + Sulfate [cytosol]
   Genes: (modC and modA and WP_007888528.1) or (cysT and cysW and cysA and CsakCS931_RS01430) or (cysT and cysW and cysA and CsakCS931_RS16705)

49. Thiosulfate transport via ABC system (periplasm) (TSULabcpp), EC 3.6.3.25
   ATP [cytosol] + H2O [cytosol] + Thiosulfate [periplasm] -> ADP [cytosol] + H+ [cytosol] + Phosphate [cytosol] + Thiosulfate [cytosol]
   Genes: (cysT and cysW and cysA and CsakCS931_RS01430) or (cysT and cysW and cysA and CsakCS931_RS16705)

50. Cadmium (Cd+2) ABC transporter (periplasm) (CD2abcpp), EC 3.6.3.46
   ATP [cytosol] + Cadmium [cytosol] + H2O [cytosol] -> ADP [cytosol] + H+ [cytosol] + Phosphate [cytosol] + Cadmium [periplasm]
   Genes: zntA

51. Cadmium (+2) transport in via permease (no H+) (CD2tpp)
   Cadmium [periplasm] -> Cadmium [cytosol]
   Genes: zupT

52. Cadmium (Cd+2) transport out via proton antiport (periplasm) (CD2t3pp)
   Cadmium [cytosol] + H+ [periplasm] -> H+ [cytosol] + Cadmium [periplasm]
   Genes: WP_007867076.1 or WP_029038899.1

53. Cobalt (Co+2) ABC transporter (periplasm) (COBALT2abcpp)
   ATP [cytosol] + Co2+ [cytosol] + H2O [cytosol] -> ADP [cytosol] + H+ [cytosol] + Phosphate [cytosol] + Co2+ [periplasm]
   Genes: zntA

54. Cobalt transport in via permease (no H+) (COBALT2tpp)
   Co2+ [periplasm] -> Co2+ [cytosol]
   Genes: corA or zupT

55. Cobalt (Co+2) transport out via proton antiport (periplasm) (COBALT2t3pp)
   Co2+ [cytosol] + H+ [periplasm] -> H+ [cytosol] + Co2+ [periplasm]
   Genes: WP_007867076.1 or WP_029038899.1

56. Potassium ABC transporter (periplasm) (Kabcpp), EC 3.6.3.12
   ATP [cytosol] + H2O [cytosol] + Potassium [periplasm] -> ADP [cytosol] + H+ [cytosol] + Potassium [cytosol] + Phosphate [cytosol]
   Genes: (kdpC and kdpB and kdpA) or (kdpC and kdpF and kdpB and kdpA)

57. Potassium transport out via proton antiport (periplasm) (Kt3pp)
   Potassium [cytosol] + H+ [periplasm] -> H+ [cytosol] + Potassium [periplasm]
   Genes: chaA or ybaL or kefC or kefB or punC or WP_023899359.1 or CsakCS931_RS09205

58. Potassium transport in via proton symport (periplasm) (Kt2pp)
   H+ [periplasm] + Potassium [periplasm] -> H+ [cytosol] + Potassium [cytosol]
   Genes: trkA or kup or (sapD and trkA) or (trkA and trkH) or (sapD and trkA and trkH)

59. Manganese (Mn+2) transport out via proton antiport (periplasm) (MN2t3pp)
   Mn2+ [cytosol] + H+ [periplasm] -> H+ [cytosol] + Mn2+ [periplasm]
   Genes: WP_007867076.1 or WP_029038899.1

60. Manganese transport in via permease (no H+) (MN2tpp)
   Mn2+ [periplasm] -> Mn2+ [cytosol]
   Genes: zupT

61. Nickle (Ni+2) ABC transporter (periplasm) (NI2abcpp), EC 3.6.3.24
   ATP [cytosol] + H2O [cytosol] + Nickel [cytosol] -> ADP [cytosol] + H+ [cytosol] + Phosphate [cytosol] + Nickel [periplasm]
   Genes: zntA

62. Nickel (+2) transport in via permease (no H+) (NI2tpp)
   Nickel [periplasm] -> Nickel [cytosol]
   Genes: corA

63. Nickle (Ni+2) transport out via proton antiport (periplasm) (NI2t3pp)
   Nickel [cytosol] + H+ [periplasm] -> H+ [cytosol] + Nickel [periplasm]
   Genes: WP_007867076.1 or WP_029038899.1

64. Nickel transport via ABC system (uptake, periplasm) (NI2uabcpp), EC 3.6.3.24
   ATP [cytosol] + H2O [cytosol] + Nickel [periplasm] -> ADP [cytosol] + H+ [cytosol] + Nickel [cytosol] + Phosphate [cytosol]
   Genes: WP_007896771.1

65. Nitrite transport in via proton symport, reversible (periplasm) (NO2t2rpp)
   H+ [periplasm] + Nitrite [periplasm] <-> H+ [cytosol] + Nitrite [cytosol]
   Genes: WP_032975382.1

66. Nitrate transport in via nitrite antiport (periplasm) (NO3t7pp)
   Nitrite [cytosol] + Nitrate [periplasm] -> Nitrate [cytosol] + Nitrite [periplasm]
   Genes: WP_032975382.1

67. Zinc (Zn+2) ABC transporter, efflux (periplasm) (ZN2abcpp), EC 3.6.3.5
   ATP [cytosol] + H2O [cytosol] + Zinc [cytosol] -> ADP [cytosol] + H+ [cytosol] + Phosphate [cytosol] + Zinc [periplasm]
   Genes: zntA

68. Zinc transport in via permease (no H+) (ZN2tpp)
   Zinc [periplasm] -> Zinc [cytosol]
   Genes: zupT

69. Zinc (Zn+2) transport out via proton antiport (periplasm) (ZN2t3pp)
   Zinc [cytosol] + H+ [periplasm] -> H+ [cytosol] + Zinc [periplasm]
   Genes: WP_007867076.1 or WP_029038899.1

70. Zinc (Zn+2) transport via ABC system (periplasm) (ZNabcpp), EC 3.6.3.5
   ATP [cytosol] + H2O [cytosol] + Zinc [periplasm] -> ADP [cytosol] + H+ [cytosol] + Phosphate [cytosol] + Zinc [cytosol]
   Genes: znuC and znuB and WP_029039196.1

Genes: arsC, WP_007779002.1, grxB, chaA, CsakCS931_RS14130, zntA, WP_007867076.1, WP_029038899.1, zupT, clcA, corA, WP_029039302.1, CsakCS931_RS16020, fes, ssuD, WP_007895805.1, feoB, CsakCS931_RS01560, WP_004118243.1, WP_004118246.1, WP_004152282.1, WP_007898890.1, fepB, WP_007893825.1, WP_029039422.1, fepD, pstS, tolC, fhuD, fhuB, fhuC, WP_007889279.1, kdpC, kdpB, kdpA, kdpF, trkA, kup, sapD, trkH, ybaL, kefC, kefB, punC, WP_023899359.1, CsakCS931_RS09205, WP_007896771.1, modC, modA, WP_007888528.1, cysT, cysW, cysA, CsakCS931_RS01430, CsakCS931_RS16705, nhaB, WP_007889638.1, WP_007888106.1, amtB, WP_032975382.1, pitA, pstB, pstC, pstA, dauA, znuC, znuB, WP_029039196.1